Organism: Homo sapiens
Category: Metabolic

Summary
A triglyceride (TG, triacylglycerol, TAG, or triacylglyceride) is an ester derived from glycerol and three fatty acids. Triglycerides are the main constituents of body fat in humans and other animals, as well as vegetable fat. They are also present in the blood to enable the bidirectional transference of adipose fat and blood glucose from the liver, and are a major component of human skin oils. (Wikipedia) De novo biosynthesis of triglycerides is also known as the phosphatidic acid pathway, and it is mainly associated with the liver and adipose tissue. All membrane-localized enzymes are coloured dark green in the image. First, dihydroxyacetone phosphate (or glycerone phosphate) from glycolysis is used by the cytosolic enzyme glycerol-3-phosphate dehydrogenase [NAD(+)] to synthesize sn-glycerol 3-phosphate. Second, the mitochondrial outer membrane enzyme glycerol-3-phosphate acyltransferase esterifies an acyl-group to the sn-1 position of sn-glycerol 3-phosphate to form 1-acyl-sn-glycerol 3-phosphate (lysophosphatidic acid or LPA). The next three steps are localized to the endoplasmic reticulum membrane. The enzyme 1-acyl-sn-glycerol-3-phosphate acyltransferase converts LPA into phosphatidic acid (1,2-diacyl-sn-glycerol 3-phosphate) by esterifying an acyl-group to the sn-2 position of the glycerol backbone. Next, magnesium-dependent phosphatidate phosphatase catalyzes the conversion of phosphatidic acid into diacylglycerol. Last, the enzyme diacylglycerol O-acyltransferase synthesizes triacylglycerol from diacylglycerol and a fatty acyl-CoA.

Steps
1. NADH + Dihydroxyacetone phosphate + Hydrogen Ion => NAD + Glycerol 3-phosphate; enzyme: Glycerol-3-phosphate dehydrogenase [NAD(+)], cytoplasmic (GPD1)
2. Anteisopentacosanoyl-CoA + Glycerol 3-phosphate => Coenzyme A + LPA(a-25:0/0:0); enzyme: Glycerol-3-phosphate acyltransferase 1, mitochondrial (GPAM)
3. LPA(a-25:0/0:0) + Isotridecanoyl-CoA => Coenzyme A + PA(a-25:0/i-13:0); enzyme: 1-acyl-sn-glycerol-3-phosphate acyltransferase alpha (AGPAT1)
4. Water + PA(a-25:0/i-13:0) => DG(a-25:0/i-13:0/0:0) + Phosphate; enzyme: Phosphatidate phosphatase LPIN1 (LPIN1)
5. DG(a-25:0/i-13:0/0:0) + Palmityl-CoA => Coenzyme A + TG(a-25:0/i-13:0/16:0); enzyme: Diacylglycerol O-acyltransferase 1 (DGAT1)

Linked pathways
Glycolysis via Dihydroxyacetone phosphate

Proteins
Glycerol-3-phosphate acyltransferase 1, mitochondrial (GPAM, Q9HCL2); Glycerol-3-phosphate dehydrogenase [NAD(+)], cytoplasmic (GPD1, P21695); 1-acyl-sn-glycerol-3-phosphate acyltransferase alpha (AGPAT1, Q99943); Diacylglycerol O-acyltransferase 1 (DGAT1, O75907); Phosphatidate phosphatase LPIN1 (LPIN1, Q14693)

Metabolites
Anteisopentacosanoyl-CoA; Coenzyme A; DG(a-25:0/i-13:0/0:0); Dihydroxyacetone phosphate; Glycerol 3-phosphate; Hydrogen Ion; Isotridecanoyl-CoA; LPA(a-25:0/0:0); NAD; NADH; PA(a-25:0/i-13:0); Palmityl-CoA; Phosphate; TG(a-25:0/i-13:0/16:0); Water

References
PMID 18238778, PMID 21873652, PMID 16214399, PMID 8944226, PMID 24549054, PMID 7772607, PMID 14702039, PMID 17974005

Pathway: De Novo Triacylglycerol Biosynthesis TG(a-25:0/i-13:0/16:0) (SMP0039292, PW040196)